dTMP de novo biosynthesis (mitochondrial) in an organism or community that the file does not name
Subsystem of agita_genomic (mishakula-group/Dechloromonas_agitata_GSM), a genome-scale metabolic model of an organism or community that the file does not name. It holds 10 reactions and 3 genes.

1. 5,10-Methylenetetrahydrofolate:dUMP C-methyltransferase, EC 2.1.1.45
   5-10-Methylenetetrahydrofolate + dUMP-c0 → Dihydrofolate-c0 + dTMP-c0  (cytosol)
   Genes: NZ_KI912532_1_1518972_1518181
   KEGG R02101; MetaNetX MNXR104889

2. 5,6,7,8-tetrahydrofolate:NADP+ oxidoreductase, EC 1.5.1.3, 1.5.1.4
   NADP-c0 + Tetrahydrofolate ⇌ H+-c0 + NADPH-c0 + Dihydrofolate-c0  (cytosol)
   Genes: NZ_KI912532_1_1502968_1502504
   KEGG R00939; MetaNetX MNXR97401

3. dihydrofolate:NAD+ oxidoreductase, EC 1.5.1.3, 1.5.1.4
   NAD-c0 + Dihydrofolate-c0 ⇌ H+-c0 + NADH-c0 + Folate-c0  (cytosol)
   Genes: NZ_KI912532_1_1502968_1502504
   KEGG R02235; MetaNetX MNXR97399

4. 5,6,7,8-tetrahydrofolate:NADP+ oxidoreductase, EC 1.5.1.3, 1.5.1.4
   2 H+-c0 + 2 NADPH-c0 + Folate-c0 ⇌ 2 NADP-c0 + Tetrahydrofolate  (cytosol)
   Genes: NZ_KI912532_1_1502968_1502504
   KEGG R00940; MetaNetX MNXR104810

5. 5,6,7,8-tetrahydrofolate:NAD+ oxidoreductase, EC 1.5.1.3, 1.5.1.4
   NAD-c0 + Tetrahydrofolate → H+-c0 + NADH-c0 + Dihydrofolate-c0  (cytosol)
   Genes: NZ_KI912532_1_1502968_1502504
   KEGG R00936; MetaNetX MNXR97402 Closed in the default model.

6. dihydrofolate:NADP+ oxidoreductase, EC 1.5.1.3, 1.5.1.4
   NADP-c0 + Dihydrofolate-c0 → H+-c0 + NADPH-c0 + Folate-c0  (cytosol)
   Genes: NZ_KI912532_1_1502968_1502504
   KEGG R02236; MetaNetX MNXR97400 Closed in the default model.

7. TMDSf, EC 2.1.1.45
   5-10-Methylenetetrahydrofolate + dUMP-c0 + FMNH2-c0 ⇌ H+-c0 + FMN-c0 + Tetrahydrofolate + dTMP-c0  (cytosol)
   Genes: NZ_KI912532_1_1518972_1518181

8. 5,10-Methylenetetrahydrofolate:glycine hydroxymethyltransferase, EC 2.1.2.1
   H2O-c0 + Glycine-c0 + 5-10-Methylenetetrahydrofolate ⇌ L-Serine-c0 + Tetrahydrofolate  (cytosol)
   Genes: NZ_KI912532_1_1529234_1530475
   KEGG R00945; MetaNetX MNXR100142

9. 5,6,7,8-tetrahydrofolate:NAD+ oxidoreductase, EC 1.5.1.3, 1.5.1.4
   2 NAD-c0 + Tetrahydrofolate → 2 H+-c0 + 2 NADH-c0 + Folate-c0  (cytosol)
   Genes: NZ_KI912532_1_1502968_1502504
   KEGG R00937; MetaNetX MNXR104809 Closed in the default model.

10. 5,10-methylenetetrahydromethanopterin:glycine hydroxymethyltransferase, EC 2.1.2.1
   L-Serine-c0 + H4MPT-c0 → H2O-c0 + Glycine-c0 + 5,10-Methylenetetrahydromethanopterin  (cytosol)
   Genes: NZ_KI912532_1_1529234_1530475 Closed in the default model.

Genes: NZ_KI912532_1_1502968_1502504, NZ_KI912532_1_1529234_1530475, NZ_KI912532_1_1518972_1518181